One subsystem of SRR9220227.asm1 (Gibbons-Lab/2021_microbiome_course_data), a genome-scale metabolic model of an organism or community that the file does not name: 7 reactions and 5 genes.
The model file names no subsystems; reactions are grouped by the subsystem or pathway that their identifiers have in BiGG, VMH, KEGG or MetaCyc, so a group may be only a fragment of its pathway.

1. Dihydrodipicolinate reductase (NADH) reversible, EC 1.3.1.26
   2,3-Dihydrodipicolinate + H+ + NADH → NAD+ + 2,3,4,5-Tetrahydrodipicolinate  (cytosol)
   Genes: k141_702_14

2. L-2,3,4,5-tetrahydrodipicolinate N2-acetyltransferase, EC 2.3.1.-, 2.3.1.89
   Acetyl-CoA + H2O + 2,3,4,5-Tetrahydrodipicolinate ⇌ CoA + N-Acetyl-L-2-amino-6-oxopimelate  (cytosol)
   Genes: k141_501_25

3. E N-acetyl-L,L-diaminopimelate aminotransferase, EC 2.6.1.-
   L-Glutamate + N-Acetyl-L-2-amino-6-oxopimelate ⇌ 2-Oxoglutarate + N6-Acetyl-LL-2,6-diaminoheptanedioate  (cytosol)
   Genes: k141_42_163

4. AACT
   Acetyl-CoA + 2-Oxoglutarate + H2O + 2 H+ ⇌ CoA + 2 Hydroxybutane 1 2 4 tricarboxylate C7H7O7  (cytosol)
   Genes: k141_702_57

5. HCITI
   2 Hydroxybutane 1 2 4 tricarboxylate C7H7O7 ⇌ Homoisocitrate C7H7O7  (cytosol)

6. HICITD
   Homoisocitrate C7H7O7 + NAD+ ⇌ 2 Oxoadipate + CO2 + 3 H+ + NADH  (cytosol)
   Genes: k141_702_57

7. N-acetyl-L,L-diaminopimelate deacetylase, EC 3.5.1.47
   H2O + N6-Acetyl-LL-2,6-diaminoheptanedioate ⇌ LL-2,6-Diaminoheptanedioate + Acetate  (cytosol)
   Genes: k141_40_20

Subsystem: Lysine biosynthesis